784.27 (emmamglass/PATHGENN): Arginine and proline metabolism
Organism: Orientia tsutsugamushi
5 reactions and 5 genes.
The model file names no subsystems; reactions are grouped by the subsystem or pathway that their identifiers have in BiGG, VMH, KEGG or MetaCyc, so a group may be only a fragment of its pathway.
Identifiers like ott:OTT_0831 are KEGG genes, often of other species, which seem to stand in for this genome's matching genes.

reaction | equation | compartment | EC | gene rule | PMID
ACETYLGLUTKIN-RXN | ATP + N-Acetyl-L-glutamate <-> ADP + n-acetylglutamyl-phosphate | cytosol | 2.7.2.8 | ott:OTT_0831 | -
4-Guanidinobutanamide amidohydrolase | 4-Guanidinobutanamide + H2O -> 4-Guanidinobutanoate + NH3 | cytosol | 3.5.1.4 | lagg:B0E33_10030 | -
N-Acetylputrescine:oxygen | N-Acetylputrescine + H2O + O2 -> N4-Acetylaminobutanal + NH3 + H2O2 | cytosol | 1.4.3.4 | halc:EY643_07630 | -
L-erythro-4-Hydroxyglutamate:2-oxoglutarate aminotransferase | (2S,4R)-2-amino-4-hydroxypentanedioate + 2-Oxoglutarate <-> (2R)-2-hydroxy-4-oxopentanedioate + L-Glutamate | cytosol | 2.6.1.1, 2.6.1.23 | ott:OTT_1170 | -
L-Ornithine Ammonia-Lyase (Cyclizing; L-Proline-Forming) | Ornithine -> L-Proline + NH3 | cytosol | 4.3.1.12 | lib:E4T55_13080 | -